De Novo Triacylglycerol Biosynthesis TG(20:0/20:0/i-13:0) (SMP0101909, PW102949)

Organism: Mus musculus
Category: Metabolic
Propagated by homology from PW034687

Reactions:
1. NADH + Dihydroxyacetone phosphate + Hydrogen Ion => NAD + Glycerol 3-phosphate; enzyme: Glycerol-3-phosphate dehydrogenase [NAD(+)], cytoplasmic (Gpd1)
2. Eicosanoyl-CoA + Glycerol 3-phosphate => Coenzyme A + LPA(20:0/0:0); enzyme: Glycerol-3-phosphate acyltransferase 1, mitochondrial (Gpam)
3. Transport: LPA(20:0/0:0) [Mitochondrial Outer Membrane] => LPA(20:0/0:0) [Endoplasmic Reticulum Membrane]
4. Eicosanoyl-CoA + LPA(20:0/0:0) => Coenzyme A + PA(20:0/20:0); enzyme: 1-acyl-sn-glycerol-3-phosphate acyltransferase beta (Agpat2)
5. Water + PA(20:0/20:0) => DG(20:0/20:0/0:0) + Phosphate; enzyme: Phosphatidate phosphatase LPIN1 (Lpin1)
6. Isotridecanoyl-CoA + DG(20:0/20:0/0:0) => Coenzyme A + TG(20:0/20:0/i-13:0); enzyme: Diacylglycerol O-acyltransferase 1 (Dgat1)

Linked pathways:
Glycolysis via Dihydroxyacetone phosphate

Proteins:
Diacylglycerol O-acyltransferase 1 (Dgat1, Q9Z2A7); Glycerol-3-phosphate acyltransferase 1, mitochondrial (Gpam, Q61586); Phosphatidate phosphatase LPIN1 (Lpin1, Q91ZP3); 1-acyl-sn-glycerol-3-phosphate acyltransferase beta (Agpat2, Q8K3K7); Glycerol-3-phosphate dehydrogenase [NAD(+)], cytoplasmic (Gpd1, P13707)

Metabolites:
Coenzyme A; DG(20:0/20:0/0:0); Dihydroxyacetone phosphate; Eicosanoyl-CoA; Glycerol 3-phosphate; Hydrogen Ion; Isotridecanoyl-CoA; LPA(20:0/0:0); NAD; NADH; PA(20:0/20:0); Phosphate; TG(20:0/20:0/i-13:0); Water

Description:
A triglyceride (TG, triacylglycerol, TAG, or triacylglyceride) is an ester derived from glycerol and three fatty acids. Triglycerides are the main constituents of body fat in humans and other animals, as well as vegetable fat. They are also present in the blood to enable the bidirectional transference of adipose fat and blood glucose from the liver, and are a major component of human skin oils (Wikipedia). De novo biosynthesis of triglycerides is also known as the phosphatidic acid pathway, and it is mainly associated with the liver and adipose tissue. All membrane-localized enzymes are coloured dark green in the image. First, dihydroxyacetone phosphate (or glycerone phosphate) from glycolysis is used by the cytosolic enzyme glycerol-3-phosphate dehydrogenase [NAD(+)] to synthesize sn-glycerol 3-phosphate. Second, the mitochondrial outer membrane enzyme glycerol-3-phosphate acyltransferase esterifies an acyl-group to the sn-1 position of sn-glycerol 3-phosphate to form 1-acyl-sn-glycerol 3-phosphate (lysophosphatidic acid or LPA). The next three steps are localized to the endoplasmic reticulum membrane. The enzyme 1-acyl-sn-glycerol-3-phosphate acyltransferase converts LPA into phosphatidic acid (1,2-diacyl-sn-glycerol 3-phosphate) by esterifying an acyl-group to the sn-2 position of the glycerol backbone. Next, magnesium-dependent phosphatidate phosphatase catalyzes the conversion of phosphatidic acid into diacylglycerol. Last, the enzyme diacylglycerol O-acyltransferase synthesizes triacylglycerol from diacylglycerol and a fatty acyl-CoA.

References:
PMID 8944226